Pyruvate metabolism in Streptococcus agalactiae GB00929
Subsystem of AGORA2 Streptococcus agalactiae GB00929, a genome-scale metabolic model of Streptococcus agalactiae GB00929, version 2.01. It holds 23 reactions and 38 genes.

- Aminoacetaldehyde + Water + Nicotinamide adenine dinucleotide ⇌ Glycine + 2 proton + Nicotinamide adenine dinucleotide - reduced in the cytosol. aldehyde dehydrogenase (aminoacetaldehyde, nad[c]) (EC 1.2.1.3), encoded by WP_000323650.1.
- Acetate + ATP ⇌ Acetyl phosphate + ADP in the cytosol. acetate kinase (EC 2.7.2.1), encoded by WP_000047534.1 or SAG0362_RS121950.
- Acetyl-CoA + hydrogenphosphate ⇌ Acetyl phosphate + Coenzyme A in the cytosol. phosphotransacetylase (EC 2.3.1.8), encoded by WP_032457461.1 or SAG0362_RS119515.
- (R)-Acetoin + Nicotinamide adenine dinucleotide → Diacetyl + proton + Nicotinamide adenine dinucleotide - reduced in the cytosol. acetoin dehydrogenase (EC 1.1.1.5), encoded by SAG0362_RS113845.
- (R)-Acetoin ⇌ (S)-Acetoin in the cytosol. (R)-Acetoin racemase, encoded by rpe or SAG0362_RS119725.
- D-Glyceraldehyde + proton + Nicotinamide adenine dinucleotide - reduced ⇌ Glycerol + Nicotinamide adenine dinucleotide in the cytosol. alcohol dehydrogenase (glycerol) (EC 1.1.1.1), encoded by QOR44_RS07990 or SAG0362_RS117505 or SAG0362_RS117510 or SAG0362_RS117885.
- L-lactate → Acetaldehyde + Formate in the cytosol. S lactate acetaldehyde lyase formate forming, encoded by SAG0362_RS119410.
- Acetaldehyde + Coenzyme A + Nicotinamide adenine dinucleotide ⇌ Acetyl-CoA + proton + Nicotinamide adenine dinucleotide - reduced in the cytosol. acetaldehyde dehydrogenase (acetylating) (EC 1.2.1.10), encoded by SAG0362_RS117510.
- Acetyl-CoA + Carboxybiotin-carboxyl-carrier protein → Holocarboxylase (biotin covalent bound to Lys residue of apoC) + Malonyl-CoA in the cytosol. Acetyl-CoA:carbon-dioxide ligase (ADP-forming) (EC 6.4.1.2), encoded by SAG0362_RS120715 and SAG0362_RS120710.
- 2 Ferricytochrome c + L-lactate → 2 Ferrocytochrome C + 2 proton + Pyruvate in the cytosol. L-Lactate dehydrogenase, irreversible, encoded by SAG0362_RS114820 or WP_000197059.1 or SAG0362_RS112175 or QOR44_RS04470.
- 2-Oxobutanoate + proton + Pyruvate → (S)-2-Aceto-2-hydroxybutanoate + Carbon dioxide in the cytosol. 2-aceto-2-hydroxybutanoate synthase (EC 2.2.1.6), encoded by WP_000140348.1.
- D-lactate + Nicotinamide adenine dinucleotide ⇌ proton + Nicotinamide adenine dinucleotide - reduced + Pyruvate in the cytosol. D-Lactate Dehydrogenase (EC 1.1.1.28), encoded by SAG0362_RS113400 or SAG0362_RS113400.
- Coenzyme A + Pyruvate → Acetyl-CoA + Formate in the cytosol. pyruvate formate lyase (EC 2.3.1.54), encoded by (SAG0362_RS114280 or SAG0362_RS119960) or (SAG0362_RS114250 or SAG0362_RS115940).
- L-lactate + Ubiquinone-8 → Pyruvate + Ubiquinol-8 in the cytosol. L-Lactate dehydrogenase (ubiquinone) (EC 1.1.2.3), encoded by QOR44_RS04470 or SAG0362_RS112175 or SAG0362_RS114820 or WP_000197059.1.
- L-lactate + Menaquinone 8 → Menaquinol 8 + Pyruvate in the cytosol. L-Lactate dehydrogenase (menaquinone) (EC 1.1.2.3), encoded by SAG0362_RS114820 or WP_000197059.1 or SAG0362_RS112175 or QOR44_RS04470.
- L-malate + Nicotinamide adenine dinucleotide phosphate → Carbon dioxide + Nicotinamide adenine dinucleotide phosphate - reduced + Pyruvate in the cytosol. Malic Enzyme (NADP) (EC 1.1.1.40), encoded by SAG0362_RS118240.
- proton + Oxaloacetate + hydrogenphosphate ⇌ Carbon dioxide + Water + Phosphoenolpyruvate in the cytosol. phosphoenolpyruvate carboxylase, reversible (EC 4.1.1.31), encoded by WP_000019267.1 or SAG0362_RS113085.
- glycerone + Phosphoenolpyruvate → Dihydroxyacetone phosphate + Pyruvate in the cytosol. Dihydroxyacetone phosphotransferase (EC 2.7.1.121), encoded by SAG0362_RS120300 or SAG0362_RS120300 or SAG0362_RS120305 or SAG0362_RS120310.
- Acetate + Diphosphate → Acetyl phosphate + hydrogenphosphate in the cytosol. Pyrophosphate:acetate phosphotransferase, encoded by SAG0362_RS118940 or WP_000237848.1 or SAG0362_RS119140 or arcC.
- 2 Ferricytochrome c + D-lactate → 2 Ferrocytochrome C + 2 proton + Pyruvate in the cytosol. D-Lactate dehydrogenase irreversible (EC 1.1.2.4, 1.1.2.5), encoded by SAG0362_RS113400.
- Water + (R)-S-lactoylglutathionate(1-) → Reduced glutathione + proton + D-lactate in the cytosol. Hydroxyacylglutathione Hydrolase (EC 3.1.2.6), encoded by SAG0362_RS113840.
- Reduced glutathione + methylglyoxal → (R)-S-lactoylglutathionate(1-) in the cytosol. Lactoylglutathione Lyase (EC 4.4.1.5), encoded by gloA or SAG0362_RS115565.
- D-lactate + Ubiquinone-8 → Pyruvate + Ubiquinol-8 in the cytosol. D-lactate dehydrogenase (EC 1.1.2.4), encoded by SAG0362_RS113400.